# Cardiolipin Biosynthesis CL(i-12:0/a-25:0/a-25:0/18:2(9Z,11Z)) (SMP0050827, PW051735)

Organism: Homo sapiens
Category: Disease

## Summary
Cardiolipin (CL) is an important component of the inner mitochondrial membrane where it constitutes about 20% of the total lipid composition. It is essential for the optimal function of numerous enzymes that are involved in mitochondrial energy metabolism. (Wikipedia) Cardiolipin biosynthesis occurs mainly in the mitochondria, but there also exists an alternative synthesis route for CDP-diacylglycerol that takes place in the endoplasmic reticulum. This second route may supplement this pathway. All membrane-localized enzymes are coloured dark green in the image. First, dihydroxyacetone phosphate (or glycerone phosphate) from glycolysis is used by the cytosolic enzyme glycerol-3-phosphate dehydrogenase [NAD(+)] to synthesize sn-glycerol 3-phosphate. Second, the mitochondrial outer membrane enzyme glycerol-3-phosphate acyltransferase esterifies an acyl-group to the sn-1 position of sn-glycerol 3-phosphate to form 1-acyl-sn-glycerol 3-phosphate (lysophosphatidic acid or LPA). Third, the enzyme 1-acyl-sn-glycerol-3-phosphate acyltransferase converts LPA into phosphatidic acid (PA or 1,2-diacyl-sn-glycerol 3-phosphate) by esterifying an acyl-group to the sn-2 position of the glycerol backbone. PA is then transferred to the inner mitochondrial membrane to continue cardiolipin synthesis. Fourth, magnesium-dependent phosphatidate cytidylyltransferase catalyzes the conversion of PA into CDP-diacylglycerol. Fifth, CDP-diacylglycerol--glycerol-3-phosphate 3-phosphatidyltransferase synthesizes phosphatidylglycerophosphate (PGP). Sixth, phosphatidylglycerophosphatase and protein-tyrosine phosphatase dephosphorylates PGP to form phosphatidylglycerol (PG). Last, cardiolipin synthase catalyzes the synthesis of cardiolipin by transferring a phosphatidyl group from a second CDP-diacylglycerol to PG. It requires a divalent metal cation cofactor. Newly synthesized cardiolipins undergo remodeling, a process carried out by the enzyme tafazzin. A mutated tafazzin gene disrupts this post-synthetic remodeling and causes Barth syndrome (BTHS), an X-linked human disease (PMID: 16973164). BTHS patients seem to lack acyl specificity and consequently, many potential cardiolipin species can exist (PMID: 16226238).

## Proteins
Phosphatidate cytidylyltransferase 2 (CDS2, O95674); Cardiolipin synthase (CRLS1, Q9UJA2); CDP-diacylglycerol--glycerol-3-phosphate 3-phosphatidyltransferase, mitochondrial (PGS1, Q32NB8); Glycerol-3-phosphate acyltransferase 1, mitochondrial (GPAM, Q9HCL2); Glycerol-3-phosphate dehydrogenase [NAD(+)], cytoplasmic (GPD1, P21695); Phosphatidylglycerophosphatase and protein-tyrosine phosphatase 1 (PTPMT1, Q8WUK0); 1-acyl-sn-glycerol-3-phosphate acyltransferase epsilon (AGPAT5, Q9NUQ2)

## Metabolites
Anteisopentacosanoyl-CoA; CDP-DG(a-25:0/18:2(9Z,11Z)); CDP-DG(i-12:0/a-25:0); CL(i-12:0/a-25:0/a-25:0/18:2(9Z,11Z)); Coenzyme A; Cytidine monophosphate; Cytidine triphosphate; Dihydroxyacetone phosphate; Glycerol 3-phosphate; Hydrogen Ion; Isododecanoyl-CoA; LPA(i-12:0/0:0); NAD; NADH; PA(i-12:0/a-25:0); PG(i-12:0/a-25:0); PGP(i-12:0/a-25:0); Phosphate; Pyrophosphate; Water

## Reactions and transport
1. NADH + Dihydroxyacetone phosphate + Hydrogen Ion => NAD + Glycerol 3-phosphate; enzyme: Glycerol-3-phosphate dehydrogenase [NAD(+)], cytoplasmic (GPD1)
2. Isododecanoyl-CoA + Glycerol 3-phosphate => Coenzyme A + LPA(i-12:0/0:0); enzyme: Glycerol-3-phosphate acyltransferase 1, mitochondrial (GPAM)
3. LPA(i-12:0/0:0) + Anteisopentacosanoyl-CoA => Coenzyme A + PA(i-12:0/a-25:0); enzyme: 1-acyl-sn-glycerol-3-phosphate acyltransferase epsilon (AGPAT5)
4. PA(i-12:0/a-25:0) + Cytidine triphosphate => CDP-DG(i-12:0/a-25:0) + Pyrophosphate; enzyme: Phosphatidate cytidylyltransferase 2 (CDS2); EC 2.7.7.41
5. CDP-DG(i-12:0/a-25:0) + Glycerol 3-phosphate => Cytidine monophosphate + PGP(i-12:0/a-25:0); enzyme: CDP-diacylglycerol--glycerol-3-phosphate 3-phosphatidyltransferase, mitochondrial (PGS1); EC 2.7.8.5
6. Water + PGP(i-12:0/a-25:0) => PG(i-12:0/a-25:0) + Phosphate; enzyme: Phosphatidylglycerophosphatase and protein-tyrosine phosphatase 1 (PTPMT1)
7. PG(i-12:0/a-25:0) + CDP-DG(a-25:0/18:2(9Z,11Z)) => Cytidine monophosphate + CL(i-12:0/a-25:0/a-25:0/18:2(9Z,11Z)); enzyme: Cardiolipin synthase (CRLS1)

## Linked pathways
Glycolysis via Dihydroxyacetone phosphate

## References
PMID 16678169, PMID 21173190, PMID 22409430, PMID 18238778, PMID 16460752, PMID 24549054, PMID 7772607, PMID 14702039, PMID 17974005